SRR9219875.asm1 (Gibbons-Lab/2021_microbiome_course_data): Transport of unknown mechanism
Organism: an organism or community that the file does not name
7 reactions.
The model file names no subsystems; reactions are grouped by the subsystem or pathway that their identifiers have in BiGG, VMH, KEGG or MetaCyc, so a group may be only a fragment of its pathway.

1. Acetamide transport, extracellular
   Acetamide [extracellular space] -> Acetamide [cytosol]
   MetaNetX MNXR95496

2. Release of biotin across the basolatral membrane
   Biotin [cytosol] <-> Biotin [extracellular space]
   Rhea 28458, 28459; MetaNetX MNXR96333

3. DH23t
   2,3-Dihydroxybenzoate [cytosol] + H+ [cytosol] -> 2,3-dihydroxybenzoate [extracellular space]

4. DHPt
   4,5-dihydroxy-2,3-pentanedione [cytosol] -> 4,5-dihydroxy-2,3-pentanedione [extracellular space]

5. IBTOLt
   Isobutanol [cytosol] -> Isobutanol [extracellular space]

6. Transport of (R)-Pantothenate
   (R)-Pantothenate [extracellular space] <-> (R)-Pantothenate [cytosol]
   Rhea 34975, 34976; MetaNetX MNXR103051

7. Thiamine transprot (passive - red blood cell)
   Thiamin [extracellular space] <-> Thiamin [cytosol]
   MetaNetX MNXR131128